iDK1463 (sys-bio/antimony): Inorganic Ion Transport and Metabolism
Organism: an organism or community that the file does not name
131 reactions and 86 genes.
The model file names no subsystems; reactions are grouped by the subsystem or pathway that their identifiers have in BiGG, VMH, KEGG or MetaCyc, so a group may be only a fragment of its pathway.

reaction | equation | compartment | EC | gene rule | PMID
H2SO: Hydrogen sulfide oxidation | Hydrogen sulfide + 2 O2 -> 2 H+ + Sulfate | cytosol | - | - | -
SULabcpp: Sulfate transport via ABC system (periplasm) | Sulfate [periplasm] + ATP [cytosol] + H2O [cytosol] -> ADP [cytosol] + H+ [cytosol] + Phosphate [cytosol] + Sulfate [cytosol] | several | 3.6.3.25 | (cysW [ECOLIN_RS13910] and cysU [ECOLIN_RS13915] and cysA [ECOLIN_RS13905] and cysP [ECOLIN_RS13920]) or (modB [ECOLIN_RS04070] and modC [ECOLIN_RS04075] and modA [ECOLIN_RS04065]) or (cysA [ECOLIN_RS13905] and cysW [ECOLIN_RS13910] and cysU [ECOLIN_RS13915] and sbp [ECOLIN_RS22565]) | -
TSULabcpp: Thiosulfate transport via ABC system (periplasm) | Thiosulfate [periplasm] + ATP [cytosol] + H2O [cytosol] -> ADP [cytosol] + H+ [cytosol] + Phosphate [cytosol] + Thiosulfate [cytosol] | several | 3.6.3.25 | (cysW [ECOLIN_RS13910] and cysA [ECOLIN_RS13905] and cysU [ECOLIN_RS13915] and sbp [ECOLIN_RS22565]) or (cysA [ECOLIN_RS13905] and cysP [ECOLIN_RS13920] and cysU [ECOLIN_RS13915] and cysW [ECOLIN_RS13910]) | -
O2tpp: O2 transport via diffusion (periplasm) | O2 [periplasm] <-> O2 [cytosol] | several | - | none (spontaneous) | -
FDMO: FMNH2-dependent monooxygenase | Isethionic acid + Reduced FMN + O2 -> Glycolaldehyde + FMN + H2O + H+ + Sulfite | cytosol | 1.14.14.5 | ssuD [ECOLIN_RS04950] | -
FEOXAMabcpp: Ferroxamine transport via ABC system (periplasm) | Generic ferrioxamine-Fe-III [periplasm] + ATP [cytosol] + H2O [cytosol] -> Generic ferrioxamine-Fe-III [cytosol] + ADP [cytosol] + H+ [cytosol] + Phosphate [cytosol] | several | - | fhuD [ECOLIN_RS00850] and fhuB [ECOLIN_RS00855] and fhuC [ECOLIN_RS00845] | -
FEOXAMR1: Ferroxamine reductase | FADH2 + 2 Generic ferrioxamine-Fe-III -> FAD + 2 Fe2+ + 2 Ferroxamine minus Fe(3) + 2 H+ | cytosol | - | fhuF [ECOLIN_RS25060] | -
FE2t3pp: Iron (Fe+2) transport out via proton antiport (periplasm) | Fe2+ [cytosol] + H+ [periplasm] -> Fe2+ [periplasm] + H+ [cytosol] | several | - | fieF [ECOLIN_RS22550] | -
FE2abcpp: Iron (II) transport via ABC system (periplasm) | Fe2+ [periplasm] + ATP [cytosol] + H2O [cytosol] -> ADP [cytosol] + Fe2+ [cytosol] + H+ [cytosol] + Phosphate [cytosol] | several | - | feoB [ECOLIN_RS19475] | -
FEROpp: Ferroxidase | 4 Fe2+ + 4 H+ + O2 -> 4 Iron (Fe3+) + 2 H2O | periplasm | 1.16.3.1 | cueO [ECOLIN_RS00685] or bfr [ECOLIN_RS19115] | -
FE3abcpp: Iron (III) transport via ABC system (periplasm to cytoplasm) | ATP [cytosol] + Iron (Fe3+) [periplasm] + H2O [cytosol] -> ADP [cytosol] + Iron (Fe3+) [cytosol] + H+ [cytosol] + Phosphate [cytosol] | several | 3.6.3.30 | - | -
FE2t2pp: Iron (II) transport in via proton symport (periplasm) | Fe2+ [periplasm] + H+ [periplasm] -> Fe2+ [cytosol] + H+ [cytosol] | several | - | mntH [ECOLIN_RS13755] | -
FE2tpp: Iron (+2) transport in via permease (no H+) | Fe2+ [periplasm] -> Fe2+ [cytosol] | several | - | zupT [ECOLIN_RS17555] | -
FEOXAMUtpp: Ferroxamine (minus Fe3) secretion (to periplasm) | Ferroxamine minus Fe(3) [cytosol] + H+ [periplasm] -> Ferroxamine minus Fe(3) [periplasm] + H+ [cytosol] | several | - | - | -
FEOXAMUtex: Ferroxamine (minus Fe3) secretion (to extracellular) | Ferroxamine minus Fe(3) [periplasm] + H+ [periplasm] -> Ferroxamine minus Fe(3) [extracellular space] + H+ [cytosol] | several | - | - | -
FEOXAMexs: Ferroxamine Fe3-loading reaction (spontaneous) | Iron (Fe3+) + Ferroxamine minus Fe(3) -> Generic ferrioxamine-Fe-III | extracellular space | - | none (spontaneous) | -
FEOXAMR2: Ferroxamine reductase | 2 Generic ferrioxamine-Fe-III + Reduced FMN -> 2 Fe2+ + 2 Ferroxamine minus Fe(3) + FMN + 2 H+ | cytosol | - | fhuF [ECOLIN_RS25060] | -
FEOXAMR3: Ferroxamine reductase | 2 Generic ferrioxamine-Fe-III + Reduced riboflavin -> 2 Fe2+ + 2 Ferroxamine minus Fe(3) + 2 H+ + Riboflavin | cytosol | - | fhuF [ECOLIN_RS25060] | -
FEENTERabcpp: Fe-enterobactin transport via ABC system (periplasm) | Fe-enterobactin [periplasm] + ATP [cytosol] + H2O [cytosol] -> Fe-enterobactin [cytosol] + ADP [cytosol] + H+ [cytosol] + Phosphate [cytosol] | several | 3.6.3.34 | fepG [ECOLIN_RS03235] and fepB [ECOLIN_RS03250] and fepD [ECOLIN_RS03240] and fepC [ECOLIN_RS03230] | -
FEENTERR1: Fe-enterobactin reduction (Fe(III)-unloading) | FADH2 + 2 Fe-enterobactin -> 2 Enterochelin + FAD + 2 Fe2+ + 2 H+ | cytosol | - | - | -
ENTERES: Enterochelin Esterase | Enterochelin + 3 H2O -> 3 2,3-dihydroxybenzoylserine + 3 H+ | cytosol | 3.1.1 | fes [ECOLIN_RS03210] | -
ENTERH: Enterobactin hydrolase | Enterochelin + H2O -> 2-3-dihydroxybenzoylserine trimer | cytosol | - | fes [ECOLIN_RS03210] | -
ENTERGLCT1: Glycosyl transferase | Enterochelin + UDPglucose -> Enterobactin monoglycosylated + H+ + UDP | cytosol | - | C_RS05885 [ECOLIN_RS05760] | -
ENTERGLCT2: Glycosyl transferase | Enterobactin monoglycosylated + UDPglucose -> H+ + Salmochelin-S4 + UDP | cytosol | - | C_RS05885 [ECOLIN_RS05760] | -
FEENTERR3: Fe-enterobactin reduction (Fe(III)-unloading) | 2 Fe-enterobactin + Reduced riboflavin -> 2 Enterochelin + 2 Fe2+ + 2 H+ + Riboflavin | cytosol | - | - | -
FEENTERR2: Fe-enterobactin reduction (Fe(III)-unloading) | 2 Fe-enterobactin + Reduced FMN -> 2 Enterochelin + 2 Fe2+ + FMN + 2 H+ | cytosol | - | - | -
FEENTERES: Enterochelin Esterase (Fe containing) | Fe-enterobactin + H2O -> 2-3-dihydroxybenzoylserine trimer-Fe-III | cytosol | - | fes [ECOLIN_RS03210] | -
FE3DHBZS3R: Fe(III)-(2,3-dihydroxybenzoylserine)3 reductase via NADPH | 2 2-3-dihydroxybenzoylserine trimer-Fe-III + NADPH -> 2 2-3-dihydroxybenzoylserine trimer + 2 Fe2+ + 3 H+ + NADP+ | cytosol | - | yqjH [ECOLIN_RS17720] | -
FEENTERR4: Fe-enterobactin reduction via nadph | 2 Fe-enterobactin + NADPH -> 2 Enterochelin + 2 Fe2+ + H+ + NADP+ | cytosol | - | yqjH [ECOLIN_RS17720] | -
ENTERES2: Enterochelin Esterase (Fe containing) | Fe-enterobactin + 3 H2O -> 3 2,3-dihydroxybenzoylserine + Iron (Fe3+) + 3 H+ | cytosol | - | fes [ECOLIN_RS03210] | -
FECRMabcpp: Ferrichrome transport via ABC system (periplasm) | Ferrichrome [periplasm] + ATP [cytosol] + H2O [cytosol] -> Ferrichrome [cytosol] + ADP [cytosol] + H+ [cytosol] + Phosphate [cytosol] | several | 3.6.3.34 | fhuB [ECOLIN_RS00855] and fhuD [ECOLIN_RS00850] and fhuC [ECOLIN_RS00845] | -
FECRMR1: Ferrichrome reductase | FADH2 + 2 Ferrichrome -> FAD + 2 Fe2+ + 2 Ferrichrome minus Fe(III) + 2 H+ | cytosol | - | - | -
FECRMUtpp: Ferrichrome (minus Fe) secretion (to periplasm) | Ferrichrome minus Fe(III) [cytosol] + H+ [periplasm] -> Ferrichrome minus Fe(III) [periplasm] + H+ [cytosol] | several | - | - | -
FECRMUtex: Ferrichrome (minus Fe) secretion (to extracellular) | Ferrichrome minus Fe(III) [periplasm] + H+ [periplasm] -> Ferrichrome minus Fe(III) [extracellular space] + H+ [cytosol] | several | - | - | -
FECRMexs: Ferrichrome Fe(III)-loading reaction (spontaneous) | Ferrichrome minus Fe(III) + Iron (Fe3+) -> Ferrichrome | extracellular space | - | none (spontaneous) | -
FECRMR2: Ferrichrome reductase | 2 Ferrichrome + Reduced FMN -> 2 Fe2+ + 2 Ferrichrome minus Fe(III) + FMN + 2 H+ | cytosol | - | - | -
FECRMR3: Ferrichrome reductase | 2 Ferrichrome + Reduced riboflavin -> 2 Fe2+ + 2 Ferrichrome minus Fe(III) + 2 H+ + Riboflavin | cytosol | - | - | -
FE3DCITabcpp: Iron transport from ferric-dicitrate via ABC system (periplasm) | Fe(III)dicitrate [periplasm] + ATP [cytosol] + H2O [cytosol] -> Iron (Fe3+) [cytosol] + ADP [cytosol] + 2 Citrate [cytosol] + H+ [cytosol] + Phosphate [cytosol] | several | - | fecE [ECOLIN_RS25780] and fecD [ECOLIN_RS25775] and fecC [ECOLIN_RS25770] and fecB [ECOLIN_RS25765] | -
FDMO3: FMNH2-dependent monooxygenase (ethanesulfonate) | Ethanesulfonate + Reduced FMN + O2 -> Acetaldehyde + FMN + H2O + H+ + Sulfite | cytosol | - | ssuD [ECOLIN_RS04950] | -
FDMO4: FMNH2-dependent monooxygenase (butanesulfonate) | Butanesulfonate + Reduced FMN + O2 -> Butanal + FMN + H2O + H+ + Sulfite | cytosol | 1.14.14.5 | ssuD [ECOLIN_RS04950] | -
FEENTERtex: Enterochelin transport (secretion periplasm) | Enterochelin [periplasm] + H+ [periplasm] -> Enterochelin [extracellular space] + H+ [cytosol] | several | - | tolC [ECOLIN_RS17515] | -
FEENTERexs: Enterobactin Fe(III) binding (spontaneous) | Enterochelin + Iron (Fe3+) -> Fe-enterobactin | extracellular space | - | none (spontaneous) | -
FDMO6: FMNH2-dependent monooxygenase (sulfoacetate) | Sulfoacetate + Reduced FMN + O2 -> FMN + Glyoxylate + H2O + H+ + Sulfite | cytosol | - | ssuD [ECOLIN_RS04950] | -
CYANSTpp: Cyanide sulfurtransferase (periplasmic) | Hydrogen cyanide + Thiosulfate -> Sulfite + Thiocyanate + H+ | periplasm | 2.8.1.1 | pspE [ECOLIN_RS07870] | -
CU1abcpp: Copper (Cu +1) ABC transporter (periplasm) | Cu+ [cytosol] + ATP [cytosol] + H2O [cytosol] -> Cu+ [periplasm] + ADP [cytosol] + H+ [cytosol] + Phosphate [cytosol] | several | 3.6.3.54 | copA [ECOLIN_RS02865] | -
CU1Opp: Cuprous Oxidase (Cu+1) | 4 Cu+ + 4 H+ + O2 -> 4 Copper + 2 H2O | periplasm | 1.16.3 | cueO [ECOLIN_RS00685] | -
CU2tpp: Copper transport in via permease (no H+) | Copper [periplasm] -> Copper [cytosol] | several | - | zupT [ECOLIN_RS17555] | -
CU2abcpp: Copper (Cu+2) ABC transporter (periplasm) | Copper [cytosol] + ATP [cytosol] + H2O [cytosol] -> Copper [periplasm] + ADP [cytosol] + H+ [cytosol] + Phosphate [cytosol] | several | 3.6.3.4 | zntA [ECOLIN_RS19835] | -
HG2abcpp: Mercury (Hg+2) ABC transporter (periplasm) | Mercury charged 2 [cytosol] + ATP [cytosol] + H2O [cytosol] -> Mercury charged 2 [periplasm] + ADP [cytosol] + H+ [cytosol] + Phosphate [cytosol] | several | - | zntA [ECOLIN_RS19835] | -
NOtpp: NO transport (diffusion) | Nitric oxide [periplasm] <-> Nitric oxide [cytosol] | several | - | none (spontaneous) | -
N2Otpp: Nitrious oxide transport (diffusion) | Nitrous oxide [periplasm] <-> Nitrous oxide [cytosol] | several | - | none (spontaneous) | -
ARBTNR1: Aerobactin reductase | 2 Aerobactin + FADH2 -> 2 Aerobactin minus Fe3 + FAD + 2 Fe2+ + 2 H+ | cytosol | - | - | -
ARBTNtpp: Aerobactin secretion (to periplasm) | Aerobactin minus Fe3 [cytosol] + H+ [periplasm] -> Aerobactin minus Fe3 [periplasm] + H+ [cytosol] | several | - | - | -
ARBTNR2: Aerobactin reductase | 2 Aerobactin + Reduced FMN -> 2 Aerobactin minus Fe3 + 2 Fe2+ + FMN + 2 H+ | cytosol | - | - | -
ARBTNR3: Aerobactin reductase | 2 Aerobactin + Reduced riboflavin -> 2 Aerobactin minus Fe3 + 2 Fe2+ + 2 H+ + Riboflavin | cytosol | - | - | -
ARBTNexs: Aerobactin Fe-loading reaction (spontaneous) | Aerobactin minus Fe3 + Iron (Fe3+) -> Aerobactin | extracellular space | - | none (spontaneous) | -
FDMO2: FMNH2-dependent monooxygenase (methanesulfonate) | Reduced FMN + Methanesulfonate + O2 -> Formaldehyde + FMN + H2O + H+ + Sulfite | cytosol | 1.14.14.34, 1.14.14.5 | ssuD [ECOLIN_RS04950] | -
AGt3: Silver transport out via proton antiport | Silver [cytosol] + H+ [extracellular space] -> Silver [extracellular space] + H+ [cytosol] | several | - | cusC [ECOLIN_RS03130] and cusB [ECOLIN_RS03140] and cusF [ECOLIN_RS03135] and cusA [ECOLIN_RS03145] | -
CPGNR1: Coprogen(Fe(III)) reductase | 2 Coprogen + FADH2 -> 2 Coprogen unloaded (no Fe(III)) + FAD + 2 Fe2+ + 2 H+ | cytosol | - | - | -
CPGNUtpp: Coprogen unloaded secretion | Coprogen unloaded (no Fe(III)) [cytosol] + H+ [periplasm] -> Coprogen unloaded (no Fe(III)) [periplasm] + H+ [cytosol] | several | - | - | -
CPGNUtex: Coprogen unloaded secretion (extracellular) | Coprogen unloaded (no Fe(III)) [periplasm] + H+ [periplasm] -> Coprogen unloaded (no Fe(III)) [extracellular space] + H+ [cytosol] | several | - | - | -
CPGNexs: Coprogen Fe-loading reaction (spontaneaous) | Coprogen unloaded (no Fe(III)) + Iron (Fe3+) -> Coprogen | extracellular space | - | none (spontaneous) | -
CPGNR2: Coprogen(Fe(III)) reductase | 2 Coprogen + Reduced FMN -> 2 Coprogen unloaded (no Fe(III)) + 2 Fe2+ + FMN + 2 H+ | cytosol | - | - | -
CPGNR3: Coprogen(Fe(III)) reductase | 2 Coprogen + Reduced riboflavin -> 2 Coprogen unloaded (no Fe(III)) + 2 Fe2+ + 2 H+ + Riboflavin | cytosol | - | - | -
NAt3_1p5pp: Sodium proton antiporter (H:NA is 1.5) (periplasm) | 3 H+ [periplasm] + 2 Sodium [cytosol] -> 3 H+ [cytosol] + 2 Sodium [periplasm] | several | - | nhaB [ECOLIN_RS07170] | -
NAt3_2pp: Sodium proton antiporter (H:NA is 2) (periplasm) | 2 H+ [periplasm] + Sodium [cytosol] -> 2 H+ [cytosol] + Sodium [periplasm] | several | - | nhaA [ECOLIN_RS00105] | -
NH4tpp: Ammonia reversible transport (periplasm) | Ammonium [periplasm] <-> Ammonium [cytosol] | several | - | amtB [ECOLIN_RS02700] (can also be spontaneous) | -
PIuabcpp: Phosphate transport via ABC system (uptake, periplasm) | ATP [cytosol] + H2O [cytosol] + Phosphate [periplasm] -> ADP [cytosol] + H+ [cytosol] + 2 Phosphate [cytosol] | several | 3.6.3.27 | pstB [ECOLIN_RS21435] and pstC [ECOLIN_RS21445] and pstS [ECOLIN_RS21450] and pstA [ECOLIN_RS21440] | -
TUNGSabcpp: Tungstate transport via ABC system (periplasm) | Tungstate [periplasm] + ATP [cytosol] + H2O [cytosol] -> Tungstate [cytosol] + ADP [cytosol] + H+ [cytosol] + Phosphate [cytosol] | several | 3.6.3.55 | modB [ECOLIN_RS04070] and modC [ECOLIN_RS04075] and modA [ECOLIN_RS04065] | -
MOBDabcpp: Molybdate transport via ABC system (periplasm) | Molybdate [periplasm] + ATP [cytosol] + H2O [cytosol] -> Molybdate [cytosol] + ADP [cytosol] + H+ [cytosol] + Phosphate [cytosol] | several | 3.6.3.29 | (modB [ECOLIN_RS04070] and modC [ECOLIN_RS04075] and modA [ECOLIN_RS04065]) or (cysA [ECOLIN_RS13905] and cysW [ECOLIN_RS13910] and cysU [ECOLIN_RS13915] and sbp [ECOLIN_RS22565]) or (cysP [ECOLIN_RS13920] and cysA [ECOLIN_RS13905] and cysW [ECOLIN_RS13910] and cysU [ECOLIN_RS13915]) | -
MG2uabcpp: Magnesium (Mg+2) ABC transporter (ubtake, periplasm) | Magnesium [periplasm] + ATP [cytosol] + H2O [cytosol] -> Magnesium [cytosol] + ADP [cytosol] + H+ [cytosol] + Phosphate [cytosol] | several | 3.6.3.2 | mgtA [ECOLIN_RS24610] | -
MG2t3_2pp: Magnesium (Mg+2) transport in/out via proton antiport (periplasm) | 2 H+ [cytosol] + Magnesium [periplasm] <-> 2 H+ [periplasm] + Magnesium [cytosol] | several | - | - | -
SO2tpp: SO2 transport via diffusion (periplasm) | Sulfur dioxide [periplasm] <-> Sulfur dioxide [cytosol] | several | - | none (spontaneous) | -
HG2t3pp: Mercury (Hg+2) transport out via proton antiport (periplasm) | H+ [periplasm] + Mercury charged 2 [cytosol] -> H+ [cytosol] + Mercury charged 2 [periplasm] | several | - | fieF [ECOLIN_RS22550] | -
NAt3pp: Sodium transport out via proton antiport (cytoplasm to periplasm) | H+ [periplasm] + Sodium [cytosol] -> H+ [cytosol] + Sodium [periplasm] | several | - | mdfA [ECOLIN_RS04475] or chaA [ECOLIN_RS07350] | -
SO4t2pp: Sulfate transport in via proton symport (periplasm to cytoplasm) | H+ [periplasm] + Sulfate [periplasm] -> H+ [cytosol] + Sulfate [cytosol] | several | - | cysZ [ECOLIN_RS13865] | -
FE3HOXabcpp: Ferric-dicitrate transport via ABC system (periplasm) | ATP [cytosol] + Fe(III)hydroxamate [periplasm] + H2O [cytosol] -> ADP [cytosol] + Fe(III)hydroxamate [cytosol] + H+ [cytosol] + Phosphate [cytosol] | several | - | fhuC [ECOLIN_RS00845] and fhuD [ECOLIN_RS00850] and fhuB [ECOLIN_RS00855] | -
FE3HOXR2: Fe(III)hydroxamate reductase | 2 Fe(III)hydroxamate + Reduced FMN -> 2 Fe(III)hydoxamate, unloaded + 2 Fe2+ + FMN + 2 H+ | cytosol | - | - | -
FE3HOXUtex: Fe(III)hydroxamate unloaded secretion | Fe(III)hydoxamate, unloaded [cytosol] + H+ [periplasm] -> Fe(III)hydoxamate, unloaded [periplasm] + H+ [cytosol] | several | - | - | -
FE3HOXUtpp: Fe(III)hydroxamate unloaded secretion (extracellular) | Fe(III)hydoxamate, unloaded [periplasm] + H+ [periplasm] -> Fe(III)hydoxamate, unloaded [extracellular space] + H+ [cytosol] | several | - | - | -
FE3HOXexs: Fe(III) hydroxamate Fe-loading reaction (spontaneaous) | Iron (Fe3+) + Fe(III)hydoxamate, unloaded -> Fe(III)hydroxamate | extracellular space | - | none (spontaneous) | -
FE3HOXR3: Fe(III)hydroxamate reductase | Reduced riboflavin + 2 Fe(III)hydroxamate -> 2 Fe2+ + 2 Fe(III)hydoxamate, unloaded + 2 H+ + Riboflavin | cytosol | - | - | -
FE3HOXR1: Fe(III)hydroxamate reductase | FADH2 + 2 Fe(III)hydroxamate -> FAD + 2 Fe2+ + 2 Fe(III)hydoxamate, unloaded + 2 H+ | cytosol | - | - | -
CAt6pp: Calcium / sodium antiporter (1:1) | Calcium [cytosol] + Sodium [periplasm] <-> Calcium [periplasm] + Sodium [cytosol] | several | - | yrbG [ECOLIN_RS18395] | -
CA2t3pp: Calcium (Ca+2) transport out via proton antiport (periplasm) | Calcium [cytosol] + H+ [periplasm] -> Calcium [periplasm] + H+ [cytosol] | several | - | chaA [ECOLIN_RS07350] | -
MG2tpp: Magnesium (+2) transport in via diffusion | Magnesium [periplasm] -> Magnesium [cytosol] | several | - | corA [ECOLIN_RS21905] | -
CLt3_2pp: Chloride transport out via proton antiport (2:1) (periplasm) | 2 Chloride [periplasm] + H+ [cytosol] -> 2 Chloride [cytosol] + H+ [periplasm] | several | - | clcA [ECOLIN_RS00865] | -
DHBSZ3FEabcpp: 23dhbsz3 Fe III transport via ABC system periplasm | 2-3-dihydroxybenzoylserine trimer-Fe-III [periplasm] + ATP [cytosol] + H2O [cytosol] -> 2-3-dihydroxybenzoylserine trimer-Fe-III [cytosol] + ADP [cytosol] + H+ [cytosol] + Phosphate [cytosol] | several | - | fepC [ECOLIN_RS03230] and fepG [ECOLIN_RS03235] and fepD [ECOLIN_RS03240] and fepB [ECOLIN_RS03250] | -
FE3DCITexs: Dicitrate Fe(III) binding (spontaneous) | 2 Citrate + Iron (Fe3+) -> Fe(III)dicitrate | extracellular space | - | none (spontaneous) | -
SELabcpp: Selenatenate transport via ABC system (periplasm) | ATP [cytosol] + H2O [cytosol] + Selenate [periplasm] -> ADP [cytosol] + H+ [cytosol] + Phosphate [cytosol] + Selenate [cytosol] | several | - | (cysW [ECOLIN_RS13910] and cysA [ECOLIN_RS13905] and cysP [ECOLIN_RS13920] and cysU [ECOLIN_RS13915]) or (cysW [ECOLIN_RS13910] and cysA [ECOLIN_RS13905] and sbp [ECOLIN_RS22565] and cysU [ECOLIN_RS13915]) | -
SELR: Selenate reductase | Selenate + Menaquinol 8 -> H2O + Menaquinone 8 + Selenite | cytosol | - | ynfG [ECOLIN_RS08880] and ynfH [ECOLIN_RS08885] and ynfF [ECOLIN_RS08875] and ynfE [ECOLIN_RS08870] | -
SELGTHR: Selenate glutathione reductase | Selenite + 4 Reduced glutathione + 2 H+ -> Selenodiglutathione + Oxidized glutathione + 3 H2O | cytosol | - | - | -
SELGTHR2: Selenate glutathione reductase II | Selenodiglutathione + H+ + NADPH -> Glutathiolselenolate + Reduced glutathione + NADP+ | cytosol | - | - | -
SELGTHR3: Selenate glutathione reductase III | Glutathiolselenolate + NADPH -> Reduced glutathione + NADP+ + Selenide | cytosol | - | - | -
ASR: Arsenate reductase | Arsenate + 2 Reduced glutathione -> Arsenite + Oxidized glutathione + H2O | cytosol | 1.20.4.1 | grxB [ECOLIN_RS06170] and arsC [ECOLIN_RS20010] | -
PIt2rpp: Phosphate reversible transport via symport (periplasm) | H+ [periplasm] + Phosphate [periplasm] -> H+ [cytosol] + Phosphate [cytosol] | several | - | pitA [ECOLIN_RS19960] or pitB [ECOLIN_RS17215] | -
CLtipp: Chloride ion transport in via diffusion (periplasm) | Chloride [periplasm] -> Chloride [cytosol] | several | - | clcB [ECOLIN_RS08895] | -
PItpp: Phosphate export via facillated diffusion (periplasm) | Phosphate [cytosol] -> Phosphate [periplasm] | several | - | yjbB [ECOLIN_RS23175] | -
FE3DCITR5: Ferric-dicitrate reductase via nadph | 2 Fe(III)dicitrate + NADPH -> 4 Citrate + 2 Fe2+ + H+ + NADP+ | cytosol | - | yqjH [ECOLIN_RS17720] | -
AMPNTAT: Aminoalkylphosphonate N-acetyltransferase | Aminomethylphosphonate + Acetyl-CoA -> 2-N-acetamidomethylphosphonate + CoA | cytosol | - | phnO [ECOLIN_RS23705] | -
SLNTabcpp: Selenite ABC transporter (periplasm) | ATP [cytosol] + H2O [cytosol] + Selenite [periplasm] -> ADP [cytosol] + H+ [cytosol] + Phosphate [cytosol] + Selenite [cytosol] | several | - | (cysW [ECOLIN_RS13910] and cysA [ECOLIN_RS13905] and cysP [ECOLIN_RS13920] and cysU [ECOLIN_RS13915]) or (cysW [ECOLIN_RS13910] and cysA [ECOLIN_RS13905] and sbp [ECOLIN_RS22565] and cysU [ECOLIN_RS13915]) | -
FE3DHBZSabcpp: Ferric 2,3-dihydroxybenzoylserine transport via ABC system (periplasm) | ATP [cytosol] + Ferric 2,3-dihydroxybenzoylserine [periplasm] + H2O [cytosol] -> ADP [cytosol] + Ferric 2,3-dihydroxybenzoylserine [cytosol] + H+ [cytosol] + Phosphate [cytosol] | several | - | fepB [ECOLIN_RS03250] and fepC [ECOLIN_RS03230] and fepD [ECOLIN_RS03240] and fepG [ECOLIN_RS03235] | -
FE3DHBZR: Release of Fe(III) from ferric 2,3-dihydroxybenzoylserine | Ferric 2,3-dihydroxybenzoylserine -> 2,3-dihydroxybenzoylserine + Iron (Fe3+) | cytosol | - | - | -
SELtpp: Selenate transport via proton symport (periplasm) | Selenate [periplasm] + 2 H+ [periplasm] -> 2 H+ [cytosol] + Selenate [cytosol] | several | - | cysA [ECOLIN_RS13905] and cysP [ECOLIN_RS13920] and cysU [ECOLIN_RS13915] and cysW [ECOLIN_RS13910] | -
SLNTtpp: Selenite transport via proton symport (periplasm) | Selenite [periplasm] + H+ [periplasm] -> H+ [cytosol] + Selenite [cytosol] | several | - | cysA [ECOLIN_RS13905] and cysP [ECOLIN_RS13920] and cysU [ECOLIN_RS13915] and cysW [ECOLIN_RS13910] | -
SALCHS4FEexs: Salmochelin S4 Fe III binding spontaneous | Iron (Fe3+) + Salmochelin-S4 -> Salmochelin-S4-Fe-III | extracellular space | - | none (spontaneous) | -
SALCHS2FEexs: Salmochelin s2 Fe III sequestration | Salmochelin-S2 + Iron (Fe3+) -> Salmochelin-S2-Fe-III | extracellular space | - | none (spontaneous) | -
SALCHS2FEtonex: Salmochelin s2 Fe III import | H+ [periplasm] + Salmochelin-S2-Fe-III [extracellular space] -> H+ [cytosol] + Salmochelin-S2-Fe-III [periplasm] | several | - | C_RS05865 [ECOLIN_RS05740] | -
SALCHS2FEabcpp: Salmochelin s2 Fe III transport via ABC system periplasm | Salmochelin-S2-Fe-III [periplasm] + ATP [cytosol] + H2O [cytosol] -> Salmochelin-S2-Fe-III [cytosol] + ADP [cytosol] + H+ [cytosol] + Phosphate [cytosol] | several | - | fepB [ECOLIN_RS03250] and fepC [ECOLIN_RS03230] and fepD [ECOLIN_RS03240] and fepG [ECOLIN_RS03235] | -
SALCHS4FEabcpp: Salmochelin S4 Fe III transport via ABC system periplasm | Salmochelin-S4-Fe-III [periplasm] + ATP [cytosol] + H2O [cytosol] -> Salmochelin-S4-Fe-III [cytosol] + ADP [cytosol] + H+ [cytosol] + Phosphate [cytosol] | several | - | fepB [ECOLIN_RS03250] and fepC [ECOLIN_RS03230] and fepD [ECOLIN_RS03240] and fepG [ECOLIN_RS03235] | -
Kt2pp: Potassium transport in via proton symport (periplasm) | Potassium [periplasm] + H+ [periplasm] -> Potassium [cytosol] + H+ [cytosol] | several | - | (trkH [ECOLIN_RS22195] and sapD [ECOLIN_RS07810] and trkA [ECOLIN_RS18880]) or kch [ECOLIN_RS07550] or kup [ECOLIN_RS21545] | -
Kt3pp: Potassium transport out via proton antiport (periplasm) | H+ [periplasm] + Potassium [cytosol] -> H+ [cytosol] + Potassium [periplasm] | several | - | kefB [ECOLIN_RS19190] or kefC [ECOLIN_RS00255] or chaA [ECOLIN_RS07350] or mdfA [ECOLIN_RS04475] | -
Kabcpp: Potassium ABC transporter (periplasm) | ATP [cytosol] + H2O [cytosol] + Potassium [periplasm] -> ADP [cytosol] + H+ [cytosol] + Potassium [cytosol] + Phosphate [cytosol] | several | 3.6.3.10, 3.6.3.12 | (kdpA [ECOLIN_RS03770] and kdpB [ECOLIN_RS25845] and kdpC [ECOLIN_RS25840]) or (kdpA [ECOLIN_RS03770] and kdpC [ECOLIN_RS25840] and kdpB [ECOLIN_RS25845] and kdpF [ECOLIN_RS03775]) | -
CD2t3pp: Cadmium (Cd+2) transport out via proton antiport (periplasm) | Cadmium [cytosol] + H+ [periplasm] -> Cadmium [periplasm] + H+ [cytosol] | several | - | fieF [ECOLIN_RS22550] | -
CD2tpp: Cadmium (+2) transport in via permease (no H+) | Cadmium [periplasm] -> Cadmium [cytosol] | several | - | zupT [ECOLIN_RS17555] | -
CD2abcpp: Cadmium (Cd+2) ABC transporter (periplasm) | ATP [cytosol] + Cadmium [cytosol] + H2O [cytosol] -> ADP [cytosol] + Cadmium [periplasm] + H+ [cytosol] + Phosphate [cytosol] | several | 3.6.3.46, 3.6.3.3 | zntA [ECOLIN_RS19835] | -
ZNabcpp: Zinc (Zn+2) transport via ABC system (periplasm) | Zinc [periplasm] + ATP [cytosol] + H2O [cytosol] -> Zinc [cytosol] + ADP [cytosol] + H+ [cytosol] + Phosphate [cytosol] | several | 3.6.3.5 | znuB [ECOLIN_RS10355] and znuC [ECOLIN_RS10350] and znuA [ECOLIN_RS10345] | -
ZN2abcpp: Zinc (Zn+2) ABC transporter, efflux (periplasm) | ATP [cytosol] + H2O [cytosol] + Zinc [cytosol] -> ADP [cytosol] + H+ [cytosol] + Phosphate [cytosol] + Zinc [periplasm] | several | 3.6.3.5 | zntA [ECOLIN_RS19835] | -
ZN2tpp: Zinc transport in via permease (no H+) | Zinc [periplasm] -> Zinc [cytosol] | several | - | zupT [ECOLIN_RS17555] | -
ZN2t3pp: Zinc (Zn+2) transport out via proton antiport (periplasm) | H+ [periplasm] + Zinc [cytosol] -> H+ [cytosol] + Zinc [periplasm] | several | - | fieF [ECOLIN_RS22550] | -
NO2t2rpp: Nitrite transport in via proton symport, reversible (periplasm) | H+ [periplasm] + Nitrite [periplasm] <-> H+ [cytosol] + Nitrite [cytosol] | several | - | narK [ECOLIN_RS07390] or nirC [ECOLIN_RS19280] | -
NO3t7pp: Nitrate transport in via nitrite antiport (periplasm) | Nitrite [cytosol] + Nitrate [periplasm] -> Nitrite [periplasm] + Nitrate [cytosol] | several | - | narK [ECOLIN_RS07390] or narU [ECOLIN_RS08480] | -
NI2uabcpp: Nickel transport via ABC system (uptake, periplasm) | Nickel [periplasm] + ATP [cytosol] + H2O [cytosol] -> Nickel [cytosol] + ADP [cytosol] + H+ [cytosol] + Phosphate [cytosol] | several | 3.6.3.24 | (nikE [ECOLIN_RS19890] and nikA [ECOLIN_RS19870] and nikD [ECOLIN_RS26480] and nikB [ECOLIN_RS19875] and nikC [ECOLIN_RS26485]) or mgtA [ECOLIN_RS24610] | -
NI2abcpp: Nickle (Ni+2) ABC transporter (periplasm) | ATP [cytosol] + H2O [cytosol] + Nickel [cytosol] -> ADP [cytosol] + H+ [cytosol] + Nickel [periplasm] + Phosphate [cytosol] | several | 3.6.3.24 | zntA [ECOLIN_RS19835] | -
NI2tpp: Nickel (+2) transport in via permease (no H+) | Nickel [periplasm] -> Nickel [cytosol] | several | - | corA [ECOLIN_RS21905] | -
NI2t3pp: Nickle (Ni+2) transport out via proton antiport (periplasm) | H+ [periplasm] + Nickel [cytosol] -> H+ [cytosol] + Nickel [periplasm] | several | - | fieF [ECOLIN_RS22550] | -
COBALT2abcpp: Cobalt (Co+2) ABC transporter (periplasm) | Co2+ [cytosol] + ATP [cytosol] + H2O [cytosol] -> Co2+ [periplasm] + ADP [cytosol] + H+ [cytosol] + Phosphate [cytosol] | several | - | zntA [ECOLIN_RS19835] | -
COBALT2tpp: Cobalt transport in via permease (no H+) | Co2+ [periplasm] -> Co2+ [cytosol] | several | - | zupT [ECOLIN_RS17555] or corA [ECOLIN_RS21905] | -
COBALT2t3pp: Cobalt (Co+2) transport out via proton antiport (periplasm) | Co2+ [cytosol] + H+ [periplasm] -> Co2+ [periplasm] + H+ [cytosol] | several | - | fieF [ECOLIN_RS22550] | -
MN2tpp: Manganese transport in via permease (no H+) | Manganese [periplasm] -> Manganese [cytosol] | several | - | zupT [ECOLIN_RS17555] | -
MN2t3pp: Manganese (Mn+2) transport out via proton antiport (periplasm) | H+ [periplasm] + Manganese [cytosol] -> H+ [cytosol] + Manganese [periplasm] | several | - | fieF [ECOLIN_RS22550] | -

Genes: cysW, cysU, cysA, cysP, modB, modC, modA, sbp, trkH, sapD, trkA, kch, kup, ssuD, fhuD, fhuB, fhuC, fepG, fepB, fepD, fepC, fecE, fecD, fecC, fecB, feoB, fes, tolC, pspE, copA, zntA, cueO, bfr, fhuF, cusC, cusB, cusF, cusA, fieF, znuB, znuC, znuA, mntH, kdpA, kdpB, kdpC, kdpF, nhaB, nhaA, amtB, narK, nirC, narU, pstB, pstC, pstS, pstA, nikE, nikA, nikD, nikB, nikC, mgtA, grxB, arsC, kefB, kefC, chaA, mdfA, cysZ, zupT, corA, yrbG, clcA, ynfG, ynfH, ynfF, ynfE, yqjH, pitA, pitB, clcB, yjbB, phnO, C_RS05885, C_RS05865